Butirosin and neomycin biosynthesis in Bacillus subtilis subsp. spizizenii (strain TU-B-10)
Subsystem of Path2Models BMID000000141521, a genome-scale metabolic model of Bacillus subtilis subsp. spizizenii (strain TU-B-10). It holds 1 reaction and 1 gene.
The model assigns no subsystems; reactions are grouped by the KEGG pathway of their KEGG reaction, so a group may be only a fragment of its pathway. Arrows are two-way because the pipeline did not curate directions.

reaction | equation | compartment | EC | gene rule | PMID
ATP:D-glucose 6-phosphotransferase | H(+) + beta-D-glucose 6-phosphate(2-) + ADP <=> ATP + D-glucopyranose | intracellular | 2.7.1.1, 2.7.1.2 | glcK | -